# Phosphatidylethanolamine Biosynthesis PE(20:0/18:4(6Z,9Z,12Z,15Z)) (SMP0166904)

Organism: Rattus norvegicus
Category: Metabolite Pathway / Metabolic
Propagated by homology from SMP0015414

## Description
Phosphatidylethanolamines (PE) are a class of phospholipids that incorporate a phosphoric acid headgroup into a diacylglycerol backbone. They are the second most abundant phospholipid in eukaryotic cell membranes, and contrary to phosphatidylcholine, it is concentrated with phosphatidylserine in the cell membrane's inner leaflet. In Homo sapiens, there exist two phosphatidylethanolamine biosynthesis pathways. In the visualization, all enzymes that are dark green in colour are membrane-localized. The first pathway synthesizes phosphatidylethanolamine from ethanolamine via the Kennedy pathway. First, the cytosol-localized enzyme choline/ethanolamine kinase catalyzes the conversion of choline into phosphocholine. Second, choline-phosphate cytidylyltransferase, localized to the endoplasmic reticulum membrane, catalyzes the conversion of phosphocholine to CDP-choline. Last, choline/ethanolaminephosphotransferase catalyzes phosphatidylcholine biosynthesis from CDP-choline. It requires either magnesium or manganese ions as cofactors. Phosphatidylethanolamine is also synthesized from phosphatidylserine at the mitochondrial inner membrane by phosphatidylserine decarboxylase. Phosphatidylserine, itself, is synthesized using a base-exchange reaction with phosphatidylcholine. This reaction is catalyzed by phosphatidylserine synthase which is located in the endoplasmic reticulum membrane.

## Reactions among these elements
1. Ethanolamine + Adenosine triphosphate => O-Phosphoethanolamine + Adenosine diphosphate + Hydrogen Ion; catalyst: Choline/ethanolamine kinase (Chka)
2. CDP-ethanolamine + DG(20:0/18:4(6Z,9Z,12Z,15Z)/0:0) => Cytidine monophosphate + PE(20:0/18:4(6Z,9Z,12Z,15Z)); catalyst: Choline/ethanolaminephosphotransferase
3. PC(20:0/18:4(6Z,9Z,12Z,15Z)) + L-Serine => Choline + PS(20:0/18:4(6Z,9Z,12Z,15Z)); catalyst: Phosphatidylserine synthase
4. PS(20:0/18:4(6Z,9Z,12Z,15Z)) => PE(20:0/18:4(6Z,9Z,12Z,15Z)) + Carbon dioxide; catalyst: Phosphatidylserine decarboxylase

## Proteins
Choline/ethanolamine kinase; Choline-phosphate cytidylyltransferase B; PhosphatidylSerine SYnthase; Choline/EthanolaminePhosphoTransferase

## Genes in the diagram
Etnk2, Pcyt1b, Ptdss1, Pisd, Selenoi

## Metabolites
Adenosine diphosphate; Adenosine triphosphate; Carbon dioxide; CDP-ethanolamine; Choline; Cytidine monophosphate; Cytidine triphosphate; DG(20:0/18:4(6Z,9Z,12Z,15Z)/0:0); Ethanolamine; Hydrogen Ion; L-Serine; O-Phosphoethanolamine; PC(20:0/18:4(6Z,9Z,12Z,15Z)); PE(20:0/18:4(6Z,9Z,12Z,15Z)); Phosphatidylcholine; PS(20:0/18:4(6Z,9Z,12Z,15Z)); Pyrophosphate

## References
PMID 15057822, PMID 15632090, PMID 22673903